658086.0 (lanl/friendlyNets): Glycerolipid metabolism
Organism: Lachnospiraceae bacterium 3_1_57FAA_CT1
5 reactions and 10 genes.
The model file names no subsystems; reactions are grouped by the subsystem or pathway that their identifiers have in BiGG, VMH, KEGG or MetaCyc, so a group may be only a fragment of its pathway.

1. glycerol:NAD+ 2-oxidoreductase, EC 1.1.1.6
   NAD + Glycerol <=> Glycerone + NADH + H+  (cytosol)
   Genes: EGN30180.1

2. ATP:glycerol 3-phosphotransferase, EC 2.7.1.30
   ATP + Glycerol => ADP + H+ + Glycerol-3-phosphate  (cytosol)
   Genes: EGN34132.1 or EGN34866.1

3. Glycerol:NAD+ oxidoreductase, EC 1.1.1.-, 1.1.1.1, 1.1.1.21
   NAD + Glycerol <=> NADH + H+ + D-Glyceraldehyde  (cytosol)
   Genes: EGN35808.1 or EGN37718.1 or EGN34226.1 or EGN31501.1

4. D-Glyceraldehyde:NAD+ oxidoreductase, EC 1.2.1.3
   H2O + NAD + D-Glyceraldehyde => NADH + 2 H+ + Glycerate  (cytosol)
   Genes: EGN33128.1 or EGN35825.1

5. propane-1,3-diol:NAD+ 1-oxidoreductase, EC 1.1.1.202
   1,3-Propanediol + NAD <=> 3-Hydroxypropanal + NADH + H+  (cytosol)
   Genes: EGN33129.1